One subsystem of KBase model GCF_000190435.1, a genome-scale metabolic model of Sphaerochaeta globosa str. Buddy: 11 reactions and 9 genes.
The model file names no subsystems; reactions are grouped by the subsystem or pathway that their identifiers have in BiGG, VMH, KEGG or MetaCyc, so a group may be only a fragment of its pathway.

1. 5-Amino-2-oxopentanoate:2-oxoglutarate aminotransferase, EC 2.6.1.9
   2-Oxoglutarate + L-histidinol-phosphate ⇌ L-Glutamate + imidazole acetol-phosphate  (cytosol)
   Genes: SPIBUDDY_RS03335

2. 1-(5-phospho-D-ribosyl)-ATP:diphosphate phospho-alpha-D-ribosyl-transferase, EC 2.4.2.17
   ATP + PRPP → PPi + H+ + Phosphoribosyl-ATP  (cytosol)
   Genes: SPIBUDDY_RS03325

3. Phosphoribosyl-ATP pyrophosphohydrolase, EC 3.6.1.31
   H2O + Phosphoribosyl-ATP → PPi + 2 H+ + Phosphoribosyl-AMP  (cytosol)
   Genes: SPIBUDDY_RS03360

4. 1-(5-phospho-D-ribosyl)-AMP 1,6-hydrolase, EC 3.5.4.19
   H2O + Phosphoribosyl-AMP ⇌ phosphoribosylformiminoaicar-phosphate  (cytosol)
   Genes: SPIBUDDY_RS03360

5. N-(5'-Phospho-D-ribosylformimino)-5-amino-1- (5''-phospho-D-ribosyl)-4-imidazolecarboxamide ketol-isomerase, EC 5.3.1.16
   H+ + phosphoribosylformiminoaicar-phosphate ⇌ phosphoribulosylformimino-AICAR-phosphate  (cytosol)
   Genes: SPIBUDDY_RS03350

6. Imidazole-glycerol-3-phosphate synthase, EC 2.4.2.-, 4.1.3.-, 4.3.2.10
   L-Glutamine + phosphoribulosylformimino-AICAR-phosphate → L-Glutamate + 2 H+ + D-erythro-imidazol-glycerol-phosphate + AICAR  (cytosol)
   Genes: SPIBUDDY_RS03355 and SPIBUDDY_RS03345

7. D-erythro-1-(Imidazol-4-yl)glycerol 3-phosphate hydro-lyase, EC 4.2.1.19
   D-erythro-imidazol-glycerol-phosphate → H2O + imidazole acetol-phosphate  (cytosol)
   Genes: SPIBUDDY_RS03340

8. L-Histidinol-phosphate phosphohydrolase, EC 3.1.3.15
   H2O + L-histidinol-phosphate → Phosphate + L-Histidinol  (cytosol)
   Genes: SPIBUDDY_RS03340

9. L-Histidinol:NAD+ oxidoreductase, EC 1.1.1.23
   NAD + L-Histidinol ⇌ NADH + H+ + L-Histidinal  (cytosol)
   Genes: SPIBUDDY_RS03330

10. L-Histidinal:NAD+ oxidoreductase, EC 1.1.1.23
   H2O + NAD + L-Histidinal → NADH + 2 H+ + L-Histidine  (cytosol)
   Genes: SPIBUDDY_RS03330

11. Imidazole acetaldehyde:NAD+ oxidoreductase, EC 1.2.1.3
   H2O + NAD + Imidazole acetaldehyde → NADH + 2 H+ + 4-Imidazoleacetate  (cytosol)
   Genes: SPIBUDDY_RS06305

Genes: SPIBUDDY_RS03335, SPIBUDDY_RS03325, SPIBUDDY_RS03340, SPIBUDDY_RS03330, SPIBUDDY_RS03360, SPIBUDDY_RS03350, SPIBUDDY_RS03355, SPIBUDDY_RS03345, SPIBUDDY_RS06305

Subsystem: Histidine metabolism